Glycine and Serine Metabolism in an organism or community that the file does not name
Subsystem of iRH830_famine.smbl (St659/SodalisFBAEvolution), a genome-scale metabolic model of an organism or community that the file does not name. It holds 8 reactions.
The model file names no subsystems; reactions are grouped by the subsystem or pathway that their identifiers have in BiGG, VMH, KEGG or MetaCyc, so a group may be only a fragment of its pathway.

1. 4-hydroxy-L-threonine aldolase (4HTHRA)
   4-Hydroxy-L-threonine <-> Glycolaldehyde + Glycine  (cytosol)

2. Glycine hydroxymethyltransferase, reversible (GHMT2r), EC 2.1.2.1
   L-Serine + 5,6,7,8-Tetrahydrofolate <-> Glycine + H2O + 5,10-Methylenetetrahydrofolate  (cytosol)

3. Glycerate kinase (GLYCK2), EC 2.7.1.165, 2.7.1.31
   ATP C10H12N5O13P3 + (R)-Glycerate -> D-Glycerate 2-phosphate + ADP C10H12N5O10P2 + H+  (cytosol)

4. Phosphoglycerate dehydrogenase (PGCD), EC 1.1.1.95
   3-Phospho-D-glycerate + NAD+ -> 3-Phosphohydroxypyruvate + H+ + NADH  (cytosol)

5. Phosphoserine transaminase (PSERT), EC 2.6.1.52
   3-Phosphohydroxypyruvate + L-Glutamate -> 2-Oxoglutarate + O-Phospho-L-serine  (cytosol)

6. Phosphoserine phosphatase (L-serine) (PSP_L), EC 3.1.3.3
   H2O + O-Phospho-L-serine -> Phosphate + L-Serine  (cytosol)

7. L-serine deaminase (SERD_L), EC 4.3.1.15, 4.3.1.17, 4.3.1.19
   L-Serine -> Ammonium + Pyruvate  (cytosol)

8. Sarcosine oxidase (SARCOX), EC 1.5.3.1
   H2O + O2 + Sarcosine C3H7NO2 -> Formaldehyde + Glycine + Hydrogen peroxide  (cytosol)